metacyc_16_0_correct_with_REVERSE (sthiele/pyasp): gossypol biosynthesis
Organism: an organism or community that the file does not name
7 reactions.
The model file names no subsystems; reactions are grouped by the subsystem or pathway that their identifiers have in BiGG, VMH, KEGG or MetaCyc, so a group may be only a fragment of its pathway.

reaction | equation | compartment | EC | gene rule | PMID
RXN-9046 | 8-hydroxy-(+)-delta-cadinene: C15H24O => desoxyhemigossypol: C15H16O3 | CCO-CYTOSOL | - | - | -
RXN-9047 | desoxyhemigossypol: C15H16O3 + oxygen: O2 + H2O: H2O => hemigossypol: C15H16O4 + hydrogen peroxide: H2O2 | CCO-CYTOSOL | - | - | -
RXN-9048 | 2 hemigossypol: C15H16O4 => 2 H+: H + gossypol: C30H30O8 | CCO-CYTOSOL | - | - | -
RXN-9045 | H+: H + (+)-delta-cadinene: C15H24 + NADPH: C21H26N7O17P3 + oxygen: O2 => 8-hydroxy-(+)-delta-cadinene: C15H24O + NADP+: C21H25N7O17P3 + H2O: H2O | CCO-CYTOSOL | - | - | -
RXN-9050 | desoxyhemigossypol-6-methyl ether: C16H18O3 + oxygen: O2 + H2O: H2O => hemigossypol-6-methyl ether: C16H18O4 + hydrogen peroxide: H2O2 | CCO-CYTOSOL | - | - | -
RXN-9051 | 2 hemigossypol-6-methyl ether: C16H18O4 => 2 H+: H + gossypol-6,6+-dimethyl ether: C32H34O8 | CCO-CYTOSOL | - | - | -
RXN-9049 | desoxyhemigossypol: C15H16O3 + S-adenosyl-L-methionine: C15H23N6O5S => H+: H + desoxyhemigossypol-6-methyl ether: C16H18O3 + S-adenosyl-L-homocysteine: C14H20N6O5S | CCO-CYTOSOL | - | - | -